# De Novo Triacylglycerol Biosynthesis TG(i-21:0/i-21:0/i-19:0) (SMP0041516, PW042420)

Organism: Homo sapiens
Category: Metabolic

## Summary
A triglyceride (TG, triacylglycerol, TAG, or triacylglyceride) is an ester derived from glycerol and three fatty acids. Triglycerides are the main constituents of body fat in humans and other animals, as well as vegetable fat. They are also present in the blood to enable the bidirectional transference of adipose fat and blood glucose from the liver, and are a major component of human skin oils. (Wikipedia) De novo biosynthesis of triglycerides is also known as the phosphatidic acid pathway, and it is mainly associated with the liver and adipose tissue. All membrane-localized enzymes are coloured dark green in the image. First, dihydroxyacetone phosphate (or glycerone phosphate) from glycolysis is used by the cytosolic enzyme glycerol-3-phosphate dehydrogenase [NAD(+)] to synthesize sn-glycerol 3-phosphate. Second, the mitochondrial outer membrane enzyme glycerol-3-phosphate acyltransferase esterifies an acyl-group to the sn-1 position of sn-glycerol 3-phosphate to form 1-acyl-sn-glycerol 3-phosphate (lysophosphatidic acid or LPA). The next three steps are localized to the endoplasmic reticulum membrane. The enzyme 1-acyl-sn-glycerol-3-phosphate acyltransferase converts LPA into phosphatidic acid (1,2-diacyl-sn-glycerol 3-phosphate) by esterifying an acyl-group to the sn-2 position of the glycerol backbone. Next, magnesium-dependent phosphatidate phosphatase catalyzes the conversion of phosphatidic acid into diacylglycerol. Last, the enzyme diacylglycerol O-acyltransferase synthesizes triacylglycerol from diacylglycerol and a fatty acyl-CoA.

## Reactions
1. NADH + Dihydroxyacetone phosphate + Hydrogen Ion => NAD + Glycerol 3-phosphate; catalysed by Glycerol-3-phosphate dehydrogenase [NAD(+)], cytoplasmic (GPD1)
2. Isoheneicosanoyl-CoA + Glycerol 3-phosphate => Coenzyme A + LPA(i-21:0/0:0); catalysed by Glycerol-3-phosphate acyltransferase 1, mitochondrial (GPAM)
3. Isoheneicosanoyl-CoA + LPA(i-21:0/0:0) => Coenzyme A + PA(i-21:0/i-21:0); catalysed by 1-acyl-sn-glycerol-3-phosphate acyltransferase alpha (AGPAT1)
4. Water + PA(i-21:0/i-21:0) => DG(i-21:0/i-21:0/0:0) + Phosphate; catalysed by Phosphatidate phosphatase LPIN1 (LPIN1)
5. DG(i-21:0/i-21:0/0:0) + Isononadecanoyl-CoA => Coenzyme A + TG(i-21:0/i-21:0/i-19:0); catalysed by Diacylglycerol O-acyltransferase 1 (DGAT1)

## Linked pathways
Glycolysis via Dihydroxyacetone phosphate

## Proteins
Glycerol-3-phosphate acyltransferase 1, mitochondrial (GPAM, Q9HCL2); Glycerol-3-phosphate dehydrogenase [NAD(+)], cytoplasmic (GPD1, P21695); 1-acyl-sn-glycerol-3-phosphate acyltransferase alpha (AGPAT1, Q99943); Diacylglycerol O-acyltransferase 1 (DGAT1, O75907); Phosphatidate phosphatase LPIN1 (LPIN1, Q14693)

## Metabolites
Coenzyme A; DG(i-21:0/i-21:0/0:0); Dihydroxyacetone phosphate; Glycerol 3-phosphate; Hydrogen Ion; Isoheneicosanoyl-CoA; Isononadecanoyl-CoA; LPA(i-21:0/0:0); NAD; NADH; PA(i-21:0/i-21:0); Phosphate; TG(i-21:0/i-21:0/i-19:0); Water

## References
PMID 18238778, PMID 21873652, PMID 16214399, PMID 8944226, PMID 24549054, PMID 7772607, PMID 14702039, PMID 17974005